One subsystem of EMBL GEMs Anaeroglobus geminatus F0357, a genome-scale metabolic model of Anaeroglobus geminatus F0357: 13 reactions and 15 genes.
The model file names no subsystems; reactions are grouped by the subsystem or pathway that their identifiers have in BiGG, VMH, KEGG or MetaCyc, so a group may be only a fragment of its pathway.

1. Enolase, EC 4.2.1.11
   D-Glycerate 2-phosphate <-> H2O + Phosphoenolpyruvate  (cytosol)

2. Pyruvate kinase, EC 2.7.1.40
   ADP + H+ + Phosphoenolpyruvate -> ATP + Pyruvate  (cytosol)
   Genes: WP_006789950.1

3. L-lactate dehydrogenase, EC 1.1.1.27
   L-Lactate + Nicotinamide adenine dinucleotide <-> H+ + Nicotinamide adenine dinucleotide - reduced + Pyruvate  (cytosol)
   Genes: WP_006790587.1

4. Phosphoglycerate mutase, EC 5.4.2.12
   D-Glycerate 2-phosphate <-> 3-Phospho-D-glycerate  (cytosol)
   Genes: WP_006789233.1 or WP_006790794.1 or WP_006791076.1 or WP_083817908.1

5. Phosphoglycerate kinase, EC 2.7.2.3
   3-Phospho-D-glycerate + ATP <-> 3-Phospho-D-glyceroyl phosphate + ADP  (cytosol)
   Genes: WP_006790801.1

6. Glyceraldehyde-3-phosphate dehydrogenase, EC 1.2.1.59
   Glyceraldehyde 3-phosphate + Nicotinamide adenine dinucleotide + Phosphate <-> 3-Phospho-D-glyceroyl phosphate + H+ + Nicotinamide adenine dinucleotide - reduced  (cytosol)
   Genes: WP_006790793.1 or WP_006790795.1

7. Glyceraldehyde-3-phosphate dehydrogenase (NAD(P)+) (phosphorylating), EC 1.2.1.59
   3-Phospho-D-glyceroyl phosphate + H+ + Nicotinamide adenine dinucleotide phosphate - reduced -> Glyceraldehyde 3-phosphate + Nicotinamide adenine dinucleotide phosphate + Phosphate  (cytosol)
   Genes: WP_006790795.1

8. Fructose-bisphosphate aldolase, EC 4.1.2.13
   D-Fructose 1,6-bisphosphate <-> Dihydroxyacetone phosphate + Glyceraldehyde 3-phosphate  (cytosol)
   Genes: WP_040347004.1

9. Triose-phosphate isomerase, EC 5.3.1.1
   Dihydroxyacetone phosphate <-> Glyceraldehyde 3-phosphate  (cytosol)
   Genes: WP_006790801.1 or WP_006790802.1

10. Glucose-6-phosphate phosphatase, EC 3.1.3.9
   D-Glucose 6-phosphate + H2O -> D-Glucose + Phosphate  (cytosol)
   Genes: WP_006790784.1

11. Hexokinase (D-glucose:ATP), EC 2.7.1.2
   ATP + D-Glucose -> ADP + D-Glucose 6-phosphate + H+  (cytosol)
   Genes: WP_006790946.1

12. Glucose-6-phosphate isomerase, EC 5.3.1.9
   D-Glucose 6-phosphate <-> D-Fructose 6-phosphate  (cytosol)
   Genes: WP_006789524.1

13. Phosphofructokinase, EC 2.7.1.11
   ATP + D-Fructose 6-phosphate -> ADP + D-Fructose 1,6-bisphosphate + H+  (cytosol)
   Genes: WP_071777899.1

Subsystem: Glycolysis / Gluconeogenesis